AGORA2 Escherichia coli KTE210: Lipopolysaccharide biosynthesis
Organism: Escherichia coli KTE210
31 reactions and 30 genes.

1. Glucosyltransferase IV, reversible (GLCTR4r), EC 2.4.1.-
   phosphate + Sucrose <-> D-Fructose + D-Glucose 1-phosphate  (cytosol)
   Genes: WP_000810467.1

2. 3-deoxy-D-manno-octulosonic-acid 8-phosphate synthease, reversible (KDOPSr), EC 2.5.1.55
   D-Arabinose 5-phosphate + H2O + Phosphoenolpyruvate <-> 3-Deoxy-D-manno-octulosonate 8-phosphate + phosphate  (cytosol)
   Genes: A15U_RS13780

3. 3-deoxy-manno-octulosonate-8-phosphatase (KDOPP), EC 3.1.3.45
   H2O + 3-Deoxy-D-manno-octulosonate 8-phosphate -> 3-Deoxy-D-manno-2-octulosonate + phosphate  (cytosol)
   Genes: A15U_RS04275

4. 3-deoxy-manno-octulosonate cytidylyltransferase (KDOCT2), EC 2.7.7.38
   CTP + 3-Deoxy-D-manno-2-octulosonate -> CMP-3-deoxy-D-manno-octulosonate + Diphosphate  (cytosol)
   Genes: (WP_000011590.1 or A15U_RS15350) or (A15U_RS19285 or A15U_RS12990 or WP_000922446.1)

5. 3-deoxy-D-manno-octulosonic acid transferase (CDOSKT), EC 2.4.99.13
   CMP-3-deoxy-D-manno-octulosonate + KDO-lipid IV(A) <-> CMP + H+ + KDO(2)-lipid IV(A)  (cytosol)

6. Endotoxin Synthesis (lauroyl transferase) (EDTXS1), EC 2.3.1.-
   Dodecanoyl-ACP (n-C12:0ACP) + KDO(2)-lipid IV(A) -> acyl carrier protein + KDO(2)-lipid IV(A) with laurate  (cytosol)
   Genes: A15U_RS08265 or A15U_RS14465 or A15U_RS10950

7. Endotoxin Synthesis (myristoyl transferase) (EDTXS2), EC 2.3.1.-
   KDO(2)-lipid IV(A) with laurate + Myristoyl-ACP (n-C14:0ACP) -> acyl carrier protein + KDO(2)-lipid (A)  (cytosol)

8. heptosyltransferase I (LPS core synthesis) (HEPT1), EC 2.4.1.-
   ADP-L-glycero-D-manno-heptose + KDO(2)-lipid (A) -> ADP + H+ + heptosyl-kdo2-lipidA  (cytosol)
   Genes: A15U_RS02260

9. heptosyltransferase II (LPS core synthesis) (HEPT2), EC 2.4.1.-
   ADP-L-glycero-D-manno-heptose + heptosyl-kdo2-lipidA -> ADP + H+ + heptosyl-heptosyl-kdo2-lipidA  (cytosol)
   Genes: A15U_RS02265

10. LPS heptose kinase I (LPS core synthesis) (HEPK1), EC 2.7.1.166
   ATP + heptosyl-heptosyl-kdo2-lipidA -> ADP + H+ + phospho-heptosyl-heptosyl-kdo2-lipidA  (cytosol)
   Genes: A15U_RS02225

11. heptosyltransferase III (LPS core synthesis) (HEPT3), EC 2.4.1.-
   ADP-L-glycero-D-manno-heptose + phospho-heptosyl-heptosyl-kdo2-lipidA -> ADP + H+ + heptosyl-phospho-heptosyl-heptosyl-kdo2-lipidA  (cytosol)
   Genes: A15U_RS02215

12. LPS heptose kinase II (LPS core synthesis) (HEPK2), EC 2.7.1.167
   ATP + heptosyl-phospho-heptosyl-heptosyl-kdo2-lipidA -> ADP + H+ + phospho-heptosyl-phospho-heptosyl-heptosyl-kdo2-lipidA  (cytosol)
   Genes: A15U_RS02240

13. 3-deoxy-D-manno-octulosonic acid transferase III (LPS core biosynthesis) (MOAT3C), EC 2.4.99.12
   CMP-3-deoxy-D-manno-octulosonate + phospho-heptosyl-phospho-heptosyl-heptosyl-kdo2-lipidA -> CMP + H+ + kdo-phospho-heptosyl-phospho-heptosyl-heptosyl-kdo2-lipidA  (cytosol)

14. rhamnosyltransferase I (LPS core biosynthesis) (RHAT1), EC 2.4.1.-
   dTDP-L-rhamnose + kdo-phospho-heptosyl-phospho-heptosyl-heptosyl-kdo2-lipidA -> dTDP + H+ + inner core oligosaccharide lipid A (E coli)  (cytosol)

15. glucosyltransferase I (LPS core synthesis) (GLCTR1), EC 2.4.1.-
   inner core oligosaccharide lipid A (E coli) + UDPglucose -> glucosyl-inner core oligosaccharide lipid A + H+ + UDP  (cytosol)
   Genes: A15U_RS02220

16. galactosyltransferase I (LPS core synthesis) (GALT1), EC 2.4.1.-
   glucosyl-inner core oligosaccharide lipid A + UDPglucose -> galactosyl-glucosyl-inner core oligosaccharide lipid A + H+ + UDP  (cytosol)

17. glucosyltransferase II (LPS core synthesis) (GLCTR2), EC 2.4.1.-
   galactosyl-glucosyl-inner core oligosaccharide lipid A + UDPglucose -> glucosyl-galactosyl-glucosyl-inner core oligosaccharide lipid A + H+ + UDP  (cytosol)

18. glucosyltransferase III (LPS core synthesis) (GLCTR3), EC 2.4.1.-
   glucosyl-galactosyl-glucosyl-inner core oligosaccharide lipid A + UDPglucose -> glucosyl-glucosyl-galactosyl-glucosyl-inner core oligosaccharide lipid A + H+ + UDP  (cytosol)
   Genes: A15U_RS02245

19. heptosyltransferase IV (LPS core synthesis) (HEPT4), EC 2.4.1.56
   ADP-L-glycero-D-manno-heptose + glucosyl-glucosyl-galactosyl-glucosyl-inner core oligosaccharide lipid A -> ADP + core oligosaccharide lipid A + H+  (cytosol)

20. 3-deoxy-D-manno-octulosonic acid transferase (MOAT), EC 2.4.99.12
   CMP-3-deoxy-D-manno-octulosonate + 2,3,23-Tetrakis(beta-hydroxymyristoyl)-D-glucosaminyl-1,6-beta-D-glucosamine 1,4-bisphosphate -> CMP + H+ + KDO-lipid IV(A)  (cytosol)

21. sedoheptulose 7-phosphate isomerase (reversible) (S7PIr), EC 5.3.1.-
   Sedoheptulose 7-phosphate <-> D-Glycero-D-manno-heptose 7-phosphate  (cytosol)

22. D-glycero-D-manno-heptose 7-phosphate kinase (GMHEPK), EC 2.7.1.167, 2.7.7.70
   ATP + D-Glycero-D-manno-heptose 7-phosphate -> ADP + D-Glycero-D-manno-heptose 1,7-bisphosphate + H+  (cytosol)

23. D-glycero-D-manno-heptose 1,7-bisphosphate phosphatase (GMHEPPA), EC 3.1.3.82, 3.1.3.83
   D-Glycero-D-manno-heptose 1,7-bisphosphate + H2O -> D-Glycero-D-manno-heptose 1-phosphate + phosphate  (cytosol)
   Genes: A15U_RS19155

24. D-glycero-D-manno-hepose 1-phosphate adenyltransferase (GMHEPAT), EC 2.7.1.167, 2.7.7.70
   ATP + D-Glycero-D-manno-heptose 1-phosphate + H+ -> ADP-D-glycero-D-manno-heptose + Diphosphate  (cytosol)

25. ADP-D-glycero-D-manno-heptose epimerase (AGMHE), EC 5.1.3.20
   ADP-D-glycero-D-manno-heptose -> ADP-L-glycero-D-manno-heptose  (cytosol)
   Genes: A15U_RS02270 or WP_001542605.1

26. dTDP-4-dehydrorhamnose reductase, reversible (TDPDRRr), EC 1.1.1.133
   dTDP-4-dehydro-6-deoxy-L-mannose(2-) + H+ + NADPH <-> dTDP-L-rhamnose + NADP+  (cytosol)
   Genes: A15U_RS10040 or A15U_RS10040

27. UDP-3-O-acetylglucosamine deacetylase (UHGADA), EC 3.5.1.108
   H2O + UDP-3-O-(3-hydroxytetradecanoyl)-N-acetylglucosamine -> Acetate + UDP-3-O-(3-hydroxytetradecanoyl)-D-glucosamine  (cytosol)
   Genes: A15U_RS19660 or WP_000595482.1

28. UDP-3-O-(3-hydroxymyristoyl)glucosamine acyltransferase (U23GAAT), EC 2.3.1.191
   (R)-3-Hydroxytetradecanoyl-[acyl-carrier protein] + UDP-3-O-(3-hydroxytetradecanoyl)-D-glucosamine -> acyl carrier protein + H+ + UDP-2,3-bis(3-hydroxytetradecanoyl)glucosamine  (cytosol)
   Genes: A15U_RS19265

29. Lipid A disaccaride synthase (LPADSS), EC 2.4.1.182
   2,3-Bis(3-hydroxytetradecanoyl)-beta-D-glucosaminyl 1-phosphate + UDP-2,3-bis(3-hydroxytetradecanoyl)glucosamine -> H+ + Lipid A Disaccharide + UDP  (cytosol)
   Genes: A15U_RS19250 or WP_000139659.1

30. Tetraacyldisaccharide 4kinase (TDSK), EC 2.7.1.130
   ATP + Lipid A Disaccharide -> ADP + H+ + 2,3,23-Tetrakis(beta-hydroxymyristoyl)-D-glucosaminyl-1,6-beta-D-glucosamine 1,4-bisphosphate  (cytosol)
   Genes: A15U_RS15370 or WP_000570542.1

31. UDP-sugar hydrolase (USHD), EC 3.6.1.45
   H2O + UDP-2,3-bis(3-hydroxytetradecanoyl)glucosamine -> 2 H+ + 2,3-Bis(3-hydroxytetradecanoyl)-beta-D-glucosaminyl 1-phosphate + UMP  (cytosol)
   Genes: A15U_RS17425

Genes: A15U_RS02270, WP_001542605.1, A15U_RS08265, A15U_RS14465, A15U_RS10950, A15U_RS02220, A15U_RS02245, WP_000810467.1, A15U_RS19155, A15U_RS02225, A15U_RS02240, A15U_RS02260, A15U_RS02265, A15U_RS02215, WP_000011590.1, A15U_RS15350, A15U_RS19285, A15U_RS12990, WP_000922446.1, A15U_RS04275, A15U_RS13780, A15U_RS19250, WP_000139659.1, A15U_RS10040, A15U_RS15370, WP_000570542.1, A15U_RS19265, A15U_RS19660, WP_000595482.1, A15U_RS17425